One subsystem of 193567.3 (emmamglass/PATHGENN), a genome-scale metabolic model of Streptococcus pyogenes SSI-1: 4 reactions and 4 genes.
The model file names no subsystems; reactions are grouped by the subsystem or pathway that their identifiers have in BiGG, VMH, KEGG or MetaCyc, so a group may be only a fragment of its pathway.
Identifiers like sar:SAR0971 are KEGG genes, often of other species, which seem to stand in for this genome's matching genes.

- Aldophosphamide + GSH <=> 4-Glutathionyl cyclophosphamide + H2O in the cytosol. 4-Glutathionyl Cyclophosphamide Hydrolase (EC 2.5.1.18), encoded by sar:SAR0971 or spg:SpyM3_0631.
- 2-Phenyl-1,3-propanediol monocarbamate + NAD <=> 3-Carbamoyl-2-phenylpropionaldehyde + NADH + H+ in the cytosol. 2-phenyl-1,3-propanediol monocarbamate:NAD+ oxidoreductase (EC 1.1.1.1), encoded by spg:SpyM3_0037 or std:SPPN_10495.
- 4-Hydroxy-5-phenyltetrahydro-1,3-oxazin-2-one + NAD => 5-Phenyl-1,3-oxazinane-2,4-dione + NADH + H+ in the cytosol. 4-hydroxy-5-phenyltetrahydro-1,3-oxazin-2-one:NAD+ oxidoreductase (EC 1.1.1.1), encoded by spg:SpyM3_0037 or std:SPPN_10495.
- NADH + H+ + Aldophosphamide <=> Alcophosphamide + NAD in the cytosol. alcophosphamide:NAD+ oxidoreductase (EC 1.1.1.1), encoded by spg:SpyM3_0037 or std:SPPN_10495.

Genes: sar:SAR0971, spg:SpyM3_0631, spg:SpyM3_0037, std:SPPN_10495

Subsystem: Drug metabolism - cytochrome P450